One subsystem of 439334.678 (emmamglass/ProbioticsAndWomensHealth), a genome-scale metabolic model of Mycobacterium avium subsp. hominissuis: 30 reactions and 14 genes.
The model file names no subsystems; reactions are grouped by the subsystem or pathway that their identifiers have in BiGG, VMH, KEGG or MetaCyc, so a group may be only a fragment of its pathway.
Identifiers like fal:FRAAL3740 are KEGG genes, often of other species, which seem to stand in for this genome's matching genes.

1. bromobenzene-3,4-oxide hydrolase, EC 3.3.2.9
   Bromobenzene-3,4-oxide + H2O <-> Bromobenzene-3,4-dihydrodiol  (cytosol)
   Genes: fal:FRAAL3740

2. (1R,2S)-naphthalene 1,2-oxide hydrolase, EC 3.3.2.9
   (1R,2S)-Naphthalene epoxide + H2O <-> trans-1,2-Dihydronaphthalene-1,2-diol  (cytosol)
   Genes: fal:FRAAL3740

3. epoxide hydrolase, EC 3.3.2.9
   2,3-Epoxyaflatoxin B1 + H2O <-> Aflatoxin B1 diol  (cytosol)
   Genes: fal:FRAAL3740

4. microsomal epoxide hydrolase, EC 3.3.2.9
   1a,11b-Dihydro-4,9-dimethylbenz[a]anthra[3,4-b]oxirene + H2O <-> trans-3,4-Dihydro-3,4-dihydroxy-7,12-dimethylbenz[a]anthracene  (cytosol)
   Genes: fal:FRAAL3740

5. (1S,2R)-naphthalene 1,2-oxide hydrolase, EC 3.3.2.9
   (1S,2R)-Naphthalene epoxide + H2O <-> 1,2-Dihydronaphthalene-1,2-diol  (cytosol)
   Genes: fal:FRAAL3740

6. benzo[a]pyrene-7,8-oxide hydrolase, EC 3.3.2.9
   Benzo[a]pyrene-7,8-oxide + H2O <-> Benzo[a]pyrene-cis-7,8-dihydrodiol  (cytosol)
   Genes: fal:FRAAL3740

7. 7,8-dihydro-7-hydroxy-8-S-glutathionyl-benzo[a]pyrene hydrolase, EC 2.5.1.18
   GSH + Benzo[a]pyrene-cis-7,8-dihydrodiol <-> 7,8-Dihydro-7-hydroxy-8-S-glutathionyl-benzo[a]pyrene + H2O  (cytosol)
   Genes: cgc:Cyagr_0204

8. 1-nitronaphthalene-5,6-oxide hydrolase, EC 3.3.2.9
   1-Nitronaphthalene-5,6-oxide + H2O <-> 1,2-Dihydro-5-nitro-1,2-naphthalenediol  (cytosol)
   Genes: fal:FRAAL3740

9. microsomal epoxide hydrolase, EC 3.3.2.9
   7,12-Dimethylbenz[a]anthracene 5,6-oxide + H2O <-> trans-5,6-Dihydro-5,6-dihydroxy-7,12-dimethylbenz[a]anthracene  (cytosol)
   Genes: fal:FRAAL3740

10. bromobenzene-2,3-oxide hydrolase, EC 3.3.2.9
   Bromobenzene-2,3-oxide + H2O <-> Bromobenzene-2,3-dihydrodiol  (cytosol)
   Genes: fal:FRAAL3740

11. Trichloroethanol:NAD+ oxidoreductase, EC 1.1.1.1
   Chloral hydrate + NADH + H+ <-> Trichloroethanol + H2O + NAD  (cytosol)
   Genes: toy:FO059_07865 or msm:MSMEG_6616 or mpa:MAP_0595c or mav:MAV_5022 or rpb:RPB_1148 or gpo:GPOL_c28920 or lil:LA_0325 or mdx:BTO20_12475 or scu:SCE1572_03395 or mpa:MAP_1613c or mavi:RC58_11280

12. glutathione-S-transferase, EC 2.5.1.18
   GSH + 2,3-Epoxyaflatoxin B1 <-> Aflatoxin B1exo-8,9-epoxide-GSH  (cytosol)
   Genes: cgc:Cyagr_0204

13. 1,1-Dichloroethylene-Epoxide:Glutathione S-(Chloroepoxyethyl)Transferase [2-(S-Glutathionyl)Acetyl-Chloride-Forming], EC 2.5.1.18
   2,2-Dichlorooxirane + GSH <-> 2-(S-Glutathionyl)acetyl chloride + H+ + Cl-  (cytosol)
   Genes: cgc:Cyagr_0204

14. Trichloroethene:Glutathione S-(1,2-Dichlorovinyl)Transferase, EC 2.5.1.18
   TCE + GSH <-> DCVG + H+ + Cl-  (cytosol)
   Genes: cgc:Cyagr_0204

15. 2-(S-Glutathionyl)Acetyl-Chloride:Glutathione 2-(S-Glutathionyl)Acetyltransferase, EC 2.5.1.18
   GSH + 2-(S-Glutathionyl)acetyl chloride <-> 2-(S-Glutathionyl)acetyl glutathione + H+ + Cl-  (cytosol)
   Genes: cgc:Cyagr_0204

16. Chloroacetyl-Chloride:Glutathione S-Chloroacetyltransferase, EC 2.5.1.18
   Chloroacetyl chloride + GSH <-> S-(2-Chloroacetyl)glutathione + H+ + Cl-  (cytosol)
   Genes: cgc:Cyagr_0204

17. 1-Nitro-5-Hydroxy-6-Glutathionyl-5,6-Dihydronaphthalene Glutathione-Lyase (Epoxide-Forming), EC 2.5.1.18
   GSH + 1-Nitronaphthalene-5,6-oxide <-> 1-Nitro-5-hydroxy-6-glutathionyl-5,6-dihydronaphthalene  (cytosol)
   Genes: cgc:Cyagr_0204

18. 1-Nitro-7-Hydroxy-8-Glutathionyl-7,8-Dihydronaphthalene Glutathione-Lyase (Epoxide-Forming), EC 2.5.1.18
   1-Nitronaphthalene-7,8-oxide + GSH <-> 1-Nitro-7-hydroxy-8-glutathionyl-7,8-dihydronaphthalene  (cytosol)
   Genes: cgc:Cyagr_0204

19. 2,3-Dihydro-2-S-Glutathionyl-3-Hydroxy Bromobenzene Glutathione-Lyase (Epoxide-Forming), EC 2.5.1.18
   GSH + Bromobenzene-2,3-oxide <-> 2,3-Dihydro-2-S-glutathionyl-3-hydroxy bromobenzene  (cytosol)
   Genes: cgc:Cyagr_0204

20. (1S)-Hydroxy-(2S)-Glutathionyl-1,2-Dihydronaphthalene Glutathione-Lyase (Epoxide-Forming), EC 2.5.1.18
   GSH + (1S,2R)-Naphthalene epoxide <-> (1S)-Hydroxy-(2S)-glutathionyl-1,2-dihydronaphthalene  (cytosol)
   Genes: cgc:Cyagr_0204

21. S-(2,2-Dichloro-1-Hydroxy)Ethyl-Glutathione 2,2-Dichloroacetaldehyde-Lyase (Glutathione-Forming), EC 2.5.1.18
   2,2-Dichloroacetaldehyde + GSH <-> S-(2,2-Dichloro-1-hydroxy)ethyl glutathione  (cytosol)
   Genes: cgc:Cyagr_0204

22. 4,5-Dihydro-4-Hydroxy-5-S-Glutathionyl-Benzo[A]Pyrene Glutathione-Lyase (Epoxide-Forming), EC 2.5.1.18
   Benzo[a]pyrene-4,5-oxide + GSH <-> 4,5-Dihydro-4-hydroxy-5-S-glutathionyl-benzo[a]pyrene  (cytosol)
   Genes: cgc:Cyagr_0204

23. 2-Bromoacetaldehyde:Glutathione S-(Formylmethyl)Transferase, EC 2.5.1.18
   2-Bromoacetaldehyde + GSH <-> HBr + S-(Formylmethyl)glutathione + H+  (cytosol)
   Genes: cgc:Cyagr_0204

24. 1,2-Dibromoethane:Glutathione Ethylenetransferase, EC 2.5.1.18
   1,2-Dibromoethane + GSH <-> Glutathione episulfonium ion + H+ + 2 HBr  (cytosol)
   Genes: cgc:Cyagr_0204

25. (1R)-Glutathionyl-(2R)-Hydroxy-1,2-Dihydronaphthalene Glutathione-Lyase (Epoxide-Forming), EC 2.5.1.18
   GSH + (1S,2R)-Naphthalene epoxide <-> (1R)-Glutathionyl-(2R)-hydroxy-1,2-dihydronaphthalene  (cytosol)
   Genes: cgc:Cyagr_0204

26. 3,4-Dihydro-3-Hydroxy-4-S-Glutathionyl Bromobenzene Glutathione-Lyase (Epoxide-Forming), EC 2.5.1.18
   GSH + Bromobenzene-3,4-oxide <-> 3,4-Dihydro-3-hydroxy-4-S-glutathionyl bromobenzene  (cytosol)
   Genes: cgc:Cyagr_0204

27. 1-Nitro-5-Glutathionyl-6-Hydroxy-5,6-Dihydronaphthalene Glutathione-Lyase (Epoxide-Forming), EC 2.5.1.18
   GSH + 1-Nitronaphthalene-5,6-oxide <-> 1-Nitro-5-glutathionyl-6-hydroxy-5,6-dihydronaphthalene  (cytosol)
   Genes: cgc:Cyagr_0204

28. (1R)-Hydroxy-(2R)-Glutathionyl-1,2-Dihydronaphthalene Glutathione-Lyase (Epoxide-Forming), EC 2.5.1.18
   GSH + (1R,2S)-Naphthalene epoxide <-> (1R)-Hydroxy-(2R)-glutathionyl-1,2-dihydronaphthalene  (cytosol)
   Genes: cgc:Cyagr_0204

29. 1-Nitro-7-Glutathionyl-8-Hydroxy-7,8-Dihydronaphthalene Glutathione-Lyase (Epoxide-Forming), EC 2.5.1.18
   GSH + 1-Nitronaphthalene-7,8-oxide <-> 1-Nitro-7-glutathionyl-8-hydroxy-7,8-dihydronaphthalene  (cytosol)
   Genes: cgc:Cyagr_0204

30. carbonyl reductase, EC 1.1.1.146, 1.1.1.184, 1.3.1.20
   NNK (carcinogen) + NADPH + H+ <-> 4-(Methylnitrosamino)-1-(3-pyridyl)-1-butanol + NADP  (cytosol)
   Genes: scu:SCE1572_17400

Genes: fal:FRAAL3740, toy:FO059_07865, msm:MSMEG_6616, mpa:MAP_0595c, mav:MAV_5022, rpb:RPB_1148, gpo:GPOL_c28920, lil:LA_0325, mdx:BTO20_12475, scu:SCE1572_03395, mpa:MAP_1613c, mavi:RC58_11280, cgc:Cyagr_0204, scu:SCE1572_17400

Subsystem: Metabolism of xenobiotics by cytochrome P450